Cardiolipin Biosynthesis CL(11:0/19:0/19:0/24:0) (SMP0185376)

Organism: Homo sapiens
Category: Metabolite Pathway / Metabolic

Description:
Cardiolipin (CL) is an important component of the inner mitochondrial membrane where it constitutes about 20% of the total lipid composition. It is essential for the optimal function of numerous enzymes that are involved in mitochondrial energy metabolism (Wikipedia). Cardiolipin biosynthesis occurs mainly in the mitochondria, but there also exists an alternative synthesis route for CDP-diacylglycerol that takes place in the endoplasmic reticulum. This second route may supplement this pathway. All membrane-localized enzymes are coloured dark green in the image. First, dihydroxyacetone phosphate (or glycerone phosphate) from glycolysis is used by the cytosolic enzyme glycerol-3-phosphate dehydrogenase [NAD(+)] to synthesize sn-glycerol 3-phosphate. Second, the mitochondrial outer membrane enzyme glycerol-3-phosphate acyltransferase esterifies an acyl-group to the sn-1 position of sn-glycerol 3-phosphate to form 1-acyl-sn-glycerol 3-phosphate (lysophosphatidic acid or LPA). Third, the enzyme 1-acyl-sn-glycerol-3-phosphate acyltransferase converts LPA into phosphatidic acid (PA or 1,2-diacyl-sn-glycerol 3-phosphate) by esterifying an acyl-group to the sn-2 position of the glycerol backbone. PA is then transferred to the inner mitochondrial membrane to continue cardiolipin synthesis. Fourth, magnesium-dependent phosphatidate cytidylyltransferase catalyzes the conversion of PA into CDP-diacylglycerol. Fifth, CDP-diacylglycerol--glycerol-3-phosphate 3-phosphatidyltransferase synthesizes phosphatidylglycerophosphate (PGP). Sixth, phosphatidylglycerophosphatase and protein-tyrosine phosphatase dephosphorylates PGP to form phosphatidylglycerol (PG). Last, cardiolipin synthase catalyzes the synthesis of cardiolipin by transferring a phosphatidyl group from a second CDP-diacylglycerol to PG. It requires a divalent metal cation cofactor.

References:
PMID 16678169, PMID 21173190, PMID 22409430, PMID 16460752, PMID 24549054, PMID 7772607, PMID 14702039, PMID 17974005